# Cardiolipin Biosynthesis CL(18:2(9Z,12Z)/18:1(8Z)/18:2(9Z,12Z)/20:4(5Z,8Z,11Z,14Z)) (PW300782)

Organism: Mus musculus
Category: Metabolic
Propagated by homology from PW219072

## Summary
Cardiolipin (CL) is an important component of the inner mitochondrial membrane where it constitutes about 20% of the total lipid composition. It is essential for the optimal function of numerous enzymes that are involved in mitochondrial energy metabolism (Wikipedia). Cardiolipin biosynthesis occurs mainly in the mitochondria, but there also exists an alternative synthesis route for CDP-diacylglycerol that takes place in the endoplasmic reticulum. This second route may supplement this pathway. All membrane-localized enzymes are coloured dark green in the image. First, dihydroxyacetone phosphate (or glycerone phosphate) from glycolysis is used by the cytosolic enzyme glycerol-3-phosphate dehydrogenase [NAD(+)] to synthesize sn-glycerol 3-phosphate. Second, the mitochondrial outer membrane enzyme glycerol-3-phosphate acyltransferase esterifies an acyl-group to the sn-1 position of sn-glycerol 3-phosphate to form 1-acyl-sn-glycerol 3-phosphate (lysophosphatidic acid or LPA). Third, the enzyme 1-acyl-sn-glycerol-3-phosphate acyltransferase converts LPA into phosphatidic acid (PA or 1,2-diacyl-sn-glycerol 3-phosphate) by esterifying an acyl-group to the sn-2 position of the glycerol backbone. PA is then transferred to the inner mitochondrial membrane to continue cardiolipin synthesis. Fourth, magnesium-dependent phosphatidate cytidylyltransferase catalyzes the conversion of PA into CDP-diacylglycerol. Fifth, CDP-diacylglycerol--glycerol-3-phosphate 3-phosphatidyltransferase synthesizes phosphatidylglycerophosphate (PGP). Sixth, phosphatidylglycerophosphatase and protein-tyrosine phosphatase dephosphorylates PGP to form phosphatidylglycerol (PG). Last, cardiolipin synthase catalyzes the synthesis of cardiolipin by transferring a phosphatidyl group from a second CDP-diacylglycerol to PG. It requires a divalent metal cation cofactor.

## Reactions among these elements
1. Dihydroxyacetone phosphate + NADH => Glycerol 3-phosphate + NAD; catalysed by Glycerol-3-phosphate dehydrogenase [NAD(+)], cytoplasmic (Gpd1)
2. Linoleoyl-CoA + Glycerol 3-phosphate => Coenzyme A + LysoPA(18:2(9Z,12Z)/0:0); catalysed by Glycerol-3-phosphate acyltransferase (Gpam), glycerol-3-phosphate acyltransferase

## Proteins
Glycerol-3-phosphate dehydrogenase [NAD(+)], cytoplasmic (Gpd1, P13707); Glycerol-3-phosphate dehydrogenase [NAD(+)], cytoplasmic (Gpd1, Q5DTS5); 1-Acyl-sn-glycerol-3-phosphate acyltransferase epsilon (Agpat5, Q9D1E8); 1-acyl-sn-glycerol-3-phosphate acyltransferase epsilon (Agpat5, Q8CGN6); Phosphatidate cytidylyltransferase 2 (Cds2, Q99L43); Phosphatidate cytidylyltransferase 2 (Cds2, Q6NSU1); CDP-diacylglycerol--glycerol-3-phosphate 3-phosphatidyltransferase, mitochondrial (Pgs1, Q8BHF7); CDP-diacylglycerol--glycerol-3-phosphate 3-phosphatidyltransferase, mitochondrial (Pgs1, Q8R4R7); Phosphatidylglycerophosphatase and protein-tyrosine phosphatase 1 (Ptpmt1, Q66GT5); Phosphatidylglycerophosphatase and protein-tyrosine phosphatase 1 (Ptpmt1, Q9D622); Glycerol-3-phosphate acyltransferase; Cardiolipin synthase

## Genes in the diagram
Gpam, Crls1

## Metabolites
CDP-DG(18:2(9Z,12Z)/20:4(5Z,8Z,11Z,14Z)); Coenzyme A; Cytidine monophosphate; Cytidine triphosphate; Dihydroxyacetone phosphate; Glycerol 3-phosphate; Hydrogen Ion; Linoleoyl-CoA; LysoPA(18:2(9Z,12Z)/0:0); NAD; NADH; PG(16:0/16:0); Phosphate; Pyrophosphate; Water